Methane metabolism in Anaerotignum propionicum DSM 1682
Subsystem of Anaerotignum_propionicum_DSM_1682_strain_X2_SEED_model (Waschina/gapseqEval), a genome-scale metabolic model of Anaerotignum propionicum DSM 1682. It holds 3 reactions and 5 genes.
The model file names no subsystems; reactions are grouped by the subsystem or pathway that their identifiers have in BiGG, VMH, KEGG or MetaCyc, so a group may be only a fragment of its pathway.

reaction | equation | compartment | EC | gene rule | PMID
ATP:D-fructose-6-phosphate 1-phosphotransferase | ATP + D-fructose-6-phosphate <-> ADP + H+ + D-fructose-1,6-bisphosphate | cytosol_0 | 2.7.1.11 | fig|991789.25.peg.2575 or fig|991789.25.peg.1074 | -
D-Fructose-1,6-bisphosphate 1-phosphohydrolase | H2O + D-fructose-1,6-bisphosphate -> Phosphate + D-fructose-6-phosphate | cytosol_0 | 3.1.3.11 | fig|991789.25.peg.2454 or fig|991789.25.peg.667 | -
D fructose 1 6 bisphosphate D glyceraldehyde 3 phosphate lyase glycerone phosphate forming | D-fructose-1,6-bisphosphate <-> Glycerone-phosphate + Glyceraldehyde3-phosphate | cytosol_0 | 4.1.2.13 | fig|991789.25.peg.648 | -

Genes: fig|991789.25.peg.2575, fig|991789.25.peg.1074, fig|991789.25.peg.2454, fig|991789.25.peg.667, fig|991789.25.peg.648